Pathway: Biosynthesis of secondary metabolites - Campylobacter fetus subsp. fetus 04/554 (part 1 of 2)
KEGG pathway cft01110
Organism: Campylobacter fetus subsp. fetus 04/554 (Prokaryotes > Bacteria > Campylobacterota > Campylobacter)
Projected from a reference pathway through KEGG orthologs, so not all of it need apply to this organism.
Class: Pathway map

Valine/isoleucine biosynthesis, pyruvate => valine / 2-oxobutanoate => isoleucine (module M00019, complete in this genome):
Step 1: Pyruvate <=> (S)-2-Acetolactate. (S)-2-Acetolactate + CO2 <=> 2 Pyruvate (R00226, EC 2.2.1.6). Catalysed by acetolactate synthase I/II/III large subunit: ilvI (CFF04554_0822); acetolactate synthase I/III small subunit: ilvH (CFF04554_0823).
Step 2: (S)-2-Acetolactate <=> 3-Hydroxy-3-methyl-2-oxobutanoic acid (R05071, EC 1.1.1.86). Catalysed by ketol-acid reductoisomerase: ilvC (CFF04554_1154).
Step 3: 3-Hydroxy-3-methyl-2-oxobutanoic acid <=> (R)-2,3-Dihydroxy-3-methylbutanoate. (R)-2,3-Dihydroxy-3-methylbutanoate + NADP+ <=> 3-Hydroxy-3-methyl-2-oxobutanoic acid + NADPH + H+ (R04440, EC 1.1.1.86). Catalysed by ketol-acid reductoisomerase: ilvC.
- Alternative to steps 2-3: (S)-2-Acetolactate => (R)-2,3-Dihydroxy-3-methylbutanoate. (R)-2,3-Dihydroxy-3-methylbutanoate + NADP+ <=> (S)-2-Acetolactate + NADPH + H+ (R04439, EC 1.1.1.86). Catalysed by ketol-acid reductoisomerase: ilvC.
Step 4: (R)-2,3-Dihydroxy-3-methylbutanoate <=> 3-Methyl-2-oxobutanoic acid. (R)-2,3-Dihydroxy-3-methylbutanoate <=> 3-Methyl-2-oxobutanoic acid + H2O (R04441, EC 4.2.1.9). Catalysed by dihydroxy-acid dehydratase: ilvD (CFF04554_1748).
Step 5: 3-Methyl-2-oxobutanoic acid <=> L-Valine. L-Valine + 2-Oxoglutarate <=> 3-Methyl-2-oxobutanoic acid + L-Glutamate (R01214, EC 2.6.1.42). Catalysed by branched-chain amino acid aminotransferase: ilvE (CFF04554_0302).
Step 6: New starting compound: 2-Oxobutanoate <=> (S)-2-Aceto-2-hydroxybutanoate. Pyruvate + 2-Oxobutanoate <=> (S)-2-Aceto-2-hydroxybutanoate + CO2 (R08648, EC 2.2.1.6). Catalysed by acetolactate synthase I/II/III large subunit: ilvI; acetolactate synthase I/III small subunit: ilvH.
Step 7: (S)-2-Aceto-2-hydroxybutanoate <=> (R)-3-Hydroxy-3-methyl-2-oxopentanoate (R05069, EC 1.1.1.86). Catalysed by ketol-acid reductoisomerase: ilvC.
Step 8: (R)-3-Hydroxy-3-methyl-2-oxopentanoate <=> (R)-2,3-Dihydroxy-3-methylpentanoate. (R)-2,3-Dihydroxy-3-methylpentanoate + NADP+ <=> (R)-3-Hydroxy-3-methyl-2-oxopentanoate + NADPH + H+ (R05068, EC 1.1.1.86). Catalysed by ketol-acid reductoisomerase: ilvC.
Step 9: (R)-2,3-Dihydroxy-3-methylpentanoate <=> (S)-3-Methyl-2-oxopentanoic acid. (R)-2,3-Dihydroxy-3-methylpentanoate <=> (S)-3-Methyl-2-oxopentanoic acid + H2O (R05070, EC 4.2.1.9). Catalysed by dihydroxy-acid dehydratase: ilvD.
Step 10: (S)-3-Methyl-2-oxopentanoic acid <=> L-Isoleucine. L-Isoleucine + 2-Oxoglutarate <=> (S)-3-Methyl-2-oxopentanoic acid + L-Glutamate (R02199, EC 2.6.1.42). Catalysed by branched-chain amino acid aminotransferase: ilvE.

Histidine biosynthesis, PRPP => histidine (module M00026, complete in this genome):
Step 1: 5-Phospho-alpha-D-ribose 1-diphosphate <=> 1-(5-Phospho-D-ribosyl)-ATP. 1-(5-Phospho-D-ribosyl)-ATP + Diphosphate <=> ATP + 5-Phospho-alpha-D-ribose 1-diphosphate (R01071, EC 2.4.2.17). Catalysed by ATP phosphoribosyltransferase: hisG (CFF04554_1178).
Step 2: 1-(5-Phospho-D-ribosyl)-ATP <=> Phosphoribosyl-AMP. 1-(5-Phospho-D-ribosyl)-ATP + H2O <=> Phosphoribosyl-AMP + Diphosphate (R04035, EC 3.6.1.31). Catalysed by phosphoribosyl-AMP cyclohydrolase / phosphoribosyl-ATP pyrophosphohydrolase: hisIE (CFF04554_0300).
Step 3: Phosphoribosyl-AMP <=> 5-(5-Phospho-D-ribosylaminoformimino)-1-(5-phosphoribosyl)-imidazole-4-carboxamide. Phosphoribosyl-AMP + H2O <=> 5-(5-Phospho-D-ribosylaminoformimino)-1-(5-phosphoribosyl)-imidazole-4-carboxamide (R04037, EC 3.5.4.19). Catalysed by phosphoribosyl-AMP cyclohydrolase / phosphoribosyl-ATP pyrophosphohydrolase: hisIE.
Step 4: 5-(5-Phospho-D-ribosylaminoformimino)-1-(5-phosphoribosyl)-imidazole-4-carboxamide <=> N-(5'-Phospho-D-1'-ribulosylformimino)-5-amino-1-(5''-phospho-D-ribosyl)-4-imidazolecarboxamide (R04640, EC 5.3.1.16). Catalysed by phosphoribosylformimino-5-aminoimidazole carboxamide ribotide isomerase: hisA (CFF04554_1367).
Step 5: N-(5'-Phospho-D-1'-ribulosylformimino)-5-amino-1-(5''-phospho-D-ribosyl)-4-imidazolecarboxamide <=> D-erythro-1-(Imidazol-4-yl)glycerol 3-phosphate. N-(5'-Phospho-D-1'-ribulosylformimino)-5-amino-1-(5''-phospho-D-ribosyl)-4-imidazolecarboxamide + L-Glutamine <=> D-erythro-1-(Imidazol-4-yl)glycerol 3-phosphate + 1-(5'-Phosphoribosyl)-5-amino-4-imidazolecarboxamide + L-Glutamate (R04558, EC 4.3.2.10). Catalysed by imidazole glycerol-phosphate synthase subunit HisF: hisF (CFF04554_1805); imidazole glycerol-phosphate synthase subunit HisH: hisH (CFF04554_1368).
Step 6: D-erythro-1-(Imidazol-4-yl)glycerol 3-phosphate <=> 3-(Imidazol-4-yl)-2-oxopropyl phosphate. D-erythro-1-(Imidazol-4-yl)glycerol 3-phosphate <=> 3-(Imidazol-4-yl)-2-oxopropyl phosphate + H2O (R03457, EC 4.2.1.19). Catalysed by imidazoleglycerol-phosphate dehydratase: hisB (CFF04554_1216).
Step 7: 3-(Imidazol-4-yl)-2-oxopropyl phosphate <=> L-Histidinol phosphate. L-Histidinol phosphate + 2-Oxoglutarate <=> 3-(Imidazol-4-yl)-2-oxopropyl phosphate + L-Glutamate (R03243, EC 2.6.1.9). Catalysed by histidinol-phosphate aminotransferase: hisC (CFF04554_0268).
Step 8: L-Histidinol phosphate <=> L-Histidinol. L-Histidinol phosphate + H2O <=> L-Histidinol + Orthophosphate (R03013, EC 3.1.3.15). Catalysed by histidinol-phosphatase (PHP family): hisJ (CFF04554_1041).
Step 9: L-Histidinol <=> L-Histidinal. L-Histidinol + NAD+ <=> L-Histidinal + NADH + H+ (R03012, EC 1.1.1.23). Catalysed by histidinol dehydrogenase: hisD (CFF04554_0511).
Step 10: L-Histidinal <=> L-Histidine. L-Histidinal + H2O + NAD+ <=> L-Histidine + NADH + H+ (R01163, EC 1.1.1.23). Catalysed by histidinol dehydrogenase: hisD.

Heme biosynthesis, plants and bacteria, glutamate => heme (module M00121, complete in this genome):
Step 1: L-Glutamate <=> L-Glutamyl-tRNA(Glu). tRNA(Glu) + L-Glutamate + ATP <=> L-Glutamyl-tRNA(Glu) + Diphosphate + AMP (R05578, EC 6.1.1.17). Catalysed by glutamyl-tRNA synthetase: gltX2 (CFF04554_1571).
Step 2: L-Glutamyl-tRNA(Glu) <=> (S)-4-Amino-5-oxopentanoate. L-Glutamyl-tRNA(Glu) + NADPH + H+ <=> (S)-4-Amino-5-oxopentanoate + tRNA(Glu) + NADP+ (R04109, EC 1.2.1.70). Catalysed by glutamyl-tRNA reductase: hemA (CFF04554_0697).
Step 3: (S)-4-Amino-5-oxopentanoate <=> 5-Aminolevulinate. 5-Aminolevulinate <=> (S)-4-Amino-5-oxopentanoate (R02272, EC 5.4.3.8). Catalysed by glutamate-1-semialdehyde 2,1-aminomutase: hemL (CFF04554_1203).
Step 4: 5-Aminolevulinate <=> Porphobilinogen. 2 5-Aminolevulinate <=> Porphobilinogen + 2 H2O (R00036, EC 4.2.1.24). Catalysed by porphobilinogen synthase: hemB (CFF04554_1583).
Step 5: Porphobilinogen <=> Hydroxymethylbilane. 4 Porphobilinogen + H2O <=> Hydroxymethylbilane + 4 Ammonia (R00084, EC 2.5.1.61). Catalysed by hydroxymethylbilane synthase: hemC (CFF04554_0700).
Step 6: Hydroxymethylbilane <=> Uroporphyrinogen III. Hydroxymethylbilane <=> Uroporphyrinogen III + H2O (R03165, EC 4.2.1.75). Catalysed by uroporphyrinogen-III synthase: hemD (CFF04554_1289).
Step 7: Uroporphyrinogen III <=> Coproporphyrinogen III. Uroporphyrinogen III <=> Coproporphyrinogen III + 4 CO2 (R03197, EC 4.1.1.37). Catalysed by uroporphyrinogen decarboxylase: hemE (CFF04554_1472).
Step 8: Coproporphyrinogen III <=> Protoporphyrinogen IX. Coproporphyrinogen III + 2 S-Adenosyl-L-methionine <=> Protoporphyrinogen IX + 2 CO2 + 2 L-Methionine + 2 5'-Deoxyadenosine (R06895, EC 1.3.98.3). Catalysed by oxygen-independent coproporphyrinogen III oxidase: hemN2 (CFF04554_1580).
Step 9: Protoporphyrinogen IX => Protoporphyrin. Protoporphyrinogen IX + 3 Acceptor <=> Protoporphyrin + 3 Reduced acceptor (R12605, EC 1.3.99.-). Catalysed by protoporphyrinogen IX oxidase: CFF04554_1713.
Step 10: Protoporphyrin <=> Heme. Protoporphyrin + Fe2+ <=> Heme + 2 H+ (R00310, EC 4.98.1.1). Catalysed by protoporphyrin/coproporphyrin ferrochelatase: hemH (CFF04554_0710).

Shikimate pathway, phosphoenolpyruvate + erythrose-4P => chorismate (module M00022, complete in this genome):
Step 1: Phosphoenolpyruvate + D-Erythrose 4-phosphate <=> 2-Dehydro-3-deoxy-D-arabino-heptonate 7-phosphate. Phosphoenolpyruvate + D-Erythrose 4-phosphate + H2O <=> 2-Dehydro-3-deoxy-D-arabino-heptonate 7-phosphate + Orthophosphate (R01826, EC 2.5.1.54). Catalysed by 3-deoxy-7-phosphoheptulonate synthase: aroG (CFF04554_0626).
Step 2: 2-Dehydro-3-deoxy-D-arabino-heptonate 7-phosphate <=> 3-Dehydroquinate. 2-Dehydro-3-deoxy-D-arabino-heptonate 7-phosphate <=> 3-Dehydroquinate + Orthophosphate (R03083, EC 4.2.3.4). Catalysed by 3-dehydroquinate synthase: aroB (CFF04554_0860).
Step 3: 3-Dehydroquinate <=> 3-Dehydroshikimate. 3-Dehydroquinate <=> 3-Dehydroshikimate + H2O (R03084, EC 4.2.1.10). Catalysed by 3-dehydroquinate dehydratase II: aroD (CFF04554_1517).
Step 4: 3-Dehydroshikimate <=> Shikimate. Shikimate + NADP+ <=> 3-Dehydroshikimate + NADPH + H+ (R02413, EC 1.1.1.25). Catalysed by shikimate dehydrogenase: aroE (CFF04554_1165).
Step 5: Shikimate <=> Shikimate 3-phosphate. ATP + Shikimate <=> ADP + Shikimate 3-phosphate (R02412, EC 2.7.1.71). Catalysed by shikimate kinase: aroK (CFF04554_1357).
Step 6: Shikimate 3-phosphate <=> 5-O-(1-Carboxyvinyl)-3-phosphoshikimate. Phosphoenolpyruvate + Shikimate 3-phosphate <=> Orthophosphate + 5-O-(1-Carboxyvinyl)-3-phosphoshikimate (R03460, EC 2.5.1.19). Catalysed by 3-phosphoshikimate 1-carboxyvinyltransferase: aroA (CFF04554_1279).
Step 7: 5-O-(1-Carboxyvinyl)-3-phosphoshikimate <=> Chorismate. 5-O-(1-Carboxyvinyl)-3-phosphoshikimate <=> Chorismate + Orthophosphate (R01714, EC 4.2.3.5). Catalysed by chorismate synthase: aroC (CFF04554_1737).

Tryptophan biosynthesis, chorismate => tryptophan (module M00023, complete in this genome):
Step 1: Chorismate <=> Anthranilate. Chorismate + Ammonia <=> Anthranilate + Pyruvate + H2O (R00985, EC 4.1.3.27). Catalysed by anthranilate synthase component I: trpE (CFF04554_0349); anthranilate synthase/phosphoribosyltransferase: trpDG (CFF04554_0350). Alternatively: Chorismate + L-Glutamine <=> Anthranilate + Pyruvate + L-Glutamate (R00986, EC 4.1.3.27). Catalysed by anthranilate synthase component I: trpE; anthranilate synthase/phosphoribosyltransferase: trpDG.
Step 2: Anthranilate <=> N-(5-Phospho-D-ribosyl)anthranilate. N-(5-Phospho-D-ribosyl)anthranilate + Diphosphate <=> Anthranilate + 5-Phospho-alpha-D-ribose 1-diphosphate (R01073, EC 2.4.2.18). Catalysed by anthranilate synthase/phosphoribosyltransferase: trpDG.
Step 3: N-(5-Phospho-D-ribosyl)anthranilate <=> 1-(2-Carboxyphenylamino)-1-deoxy-D-ribulose 5-phosphate (R03509, EC 5.3.1.24). Catalysed by phosphoribosylanthranilate isomerase: trpF (CFF04554_0351).
Step 4: 1-(2-Carboxyphenylamino)-1-deoxy-D-ribulose 5-phosphate <=> Indoleglycerol phosphate. 1-(2-Carboxyphenylamino)-1-deoxy-D-ribulose 5-phosphate <=> Indoleglycerol phosphate + CO2 + H2O (R03508, EC 4.1.1.48). Catalysed by indole-3-glycerol phosphate synthase: trpC (CFF04554_0633).
Step 5: Indoleglycerol phosphate <=> L-Tryptophan. L-Serine + Indoleglycerol phosphate <=> L-Tryptophan + D-Glyceraldehyde 3-phosphate + H2O (R02722, EC 4.2.1.20). Catalysed by tryptophan synthase alpha chain: trpA (CFF04554_0353); tryptophan synthase beta chain: trpB (CFF04554_0352).

Threonine biosynthesis, aspartate => homoserine => threonine (module M00018, complete in this genome):
Step 1: L-Aspartate <=> 4-Phospho-L-aspartate. ATP + L-Aspartate <=> ADP + 4-Phospho-L-aspartate (R00480, EC 2.7.2.4). Catalysed by aspartate kinase: lysC (CFF04554_1143).
Step 2: 4-Phospho-L-aspartate <=> L-Aspartate 4-semialdehyde. L-Aspartate 4-semialdehyde + Orthophosphate + NADP+ <=> 4-Phospho-L-aspartate + NADPH + H+ (R02291, EC 1.2.1.11). Catalysed by aspartate-semialdehyde dehydrogenase: asd (CFF04554_1474).
Step 3: L-Aspartate 4-semialdehyde <=> L-Homoserine. L-Homoserine + NAD+ <=> L-Aspartate 4-semialdehyde + NADH + H+ (R01773, EC 1.1.1.3). Catalysed by homoserine dehydrogenase: CFF04554_0291. Alternatively: L-Homoserine + NADP+ <=> L-Aspartate 4-semialdehyde + NADPH + H+ (R01775, EC 1.1.1.3). Catalysed by homoserine dehydrogenase: CFF04554_0291.
Step 4: L-Homoserine <=> O-Phospho-L-homoserine. ATP + L-Homoserine <=> ADP + O-Phospho-L-homoserine (R01771, EC 2.7.1.39). Catalysed by homoserine kinase: thrB (CFF04554_1507).
Step 5: O-Phospho-L-homoserine <=> L-Threonine. O-Phospho-L-homoserine + H2O <=> L-Threonine + Orthophosphate (R01466, EC 4.2.3.1). Catalysed by threonine synthase: thrC (CFF04554_1068).

Leucine biosynthesis, 2-oxoisovalerate => 2-oxoisocaproate (module M00432, complete in this genome):
Step 1: 3-Methyl-2-oxobutanoic acid + Acetyl-CoA <=> alpha-Isopropylmalate. alpha-Isopropylmalate + CoA <=> Acetyl-CoA + 3-Methyl-2-oxobutanoic acid + H2O (R01213, EC 2.3.3.13). Catalysed by 2-isopropylmalate synthase: CFF04554_0699, leuA (CFF04554_1361).
Step 2: alpha-Isopropylmalate <=> (2R,3S)-3-Isopropylmalate. alpha-Isopropylmalate <=> 2-Isopropylmaleate + H2O (R03968, EC 4.2.1.33). Catalysed by 3-isopropylmalate/(R)-2-methylmalate dehydratase large subunit: leuC (CFF04554_0196); 3-isopropylmalate/(R)-2-methylmalate dehydratase small subunit: leuD (CFF04554_1010). Then: (2R,3S)-3-Isopropylmalate <=> 2-Isopropylmaleate + H2O (R04001, EC 4.2.1.33). Catalysed by 3-isopropylmalate/(R)-2-methylmalate dehydratase large subunit: leuC; 3-isopropylmalate/(R)-2-methylmalate dehydratase small subunit: leuD.
Step 3: (2R,3S)-3-Isopropylmalate => 4-Methyl-2-oxopentanoate. (2R,3S)-3-Isopropylmalate + NAD+ <=> (2S)-2-Isopropyl-3-oxosuccinate + NADH + H+ (R04426, EC 1.1.1.85). Catalysed by 3-isopropylmalate dehydrogenase: leuB (CFF04554_1009). Then: 4-Methyl-2-oxopentanoate + CO2 <=> (2S)-2-Isopropyl-3-oxosuccinate (R01652). Non-enzymatic.

Cysteine biosynthesis, serine => cysteine (module M00021, complete in this genome):
Step 1: L-Serine <=> O-Acetyl-L-serine. L-Serine + Acetyl-CoA <=> O-Acetyl-L-serine + CoA (R00586, EC 2.3.1.30). Catalysed by serine O-acetyltransferase: cysE (CFF04554_0899).
Step 2: O-Acetyl-L-serine + Hydrogen sulfide <=> L-Cysteine. O-Acetyl-L-serine + Hydrogen sulfide <=> L-Cysteine + Acetate (R00897, EC 2.5.1.47). Catalysed by cysteine synthase: cysK (CFF04554_0922).

Riboflavin biosynthesis, plants and bacteria, GTP => riboflavin/FMN/FAD (module M00125, partly present):
Step 1: GTP <=> 2,5-Diamino-6-(5-phospho-D-ribosylamino)pyrimidin-4(3H)-one. GTP + 4 H2O <=> Formate + 2,5-Diamino-6-(5-phospho-D-ribosylamino)pyrimidin-4(3H)-one + 2 Orthophosphate (R00425, EC 3.5.4.25). Catalysed by GTP cyclohydrolase II: ribA (CFF04554_1584); 3,4-dihydroxy 2-butanone 4-phosphate synthase / GTP cyclohydrolase II: ribAB (CFF04554_0989).
Step 2: 2,5-Diamino-6-(5-phospho-D-ribosylamino)pyrimidin-4(3H)-one <=> 5-Amino-6-(5'-phosphoribosylamino)uracil. 2,5-Diamino-6-(5-phospho-D-ribosylamino)pyrimidin-4(3H)-one + H2O <=> 5-Amino-6-(5'-phosphoribosylamino)uracil + Ammonia (R03459, EC 3.5.4.26). Catalysed by diaminohydroxyphosphoribosylaminopyrimidine deaminase / 5-amino-6-(5-phosphoribosylamino)uracil reductase: ribD (CFF04554_1500).
Step 3: 5-Amino-6-(5'-phosphoribosylamino)uracil <=> 5-Amino-6-(5'-phospho-D-ribitylamino)uracil. 5-Amino-6-(5'-phospho-D-ribitylamino)uracil + NADP+ <=> 5-Amino-6-(5'-phosphoribosylamino)uracil + NADPH + H+ (R03458, EC 1.1.1.193). Catalysed by diaminohydroxyphosphoribosylaminopyrimidine deaminase / 5-amino-6-(5-phosphoribosylamino)uracil reductase: ribD.
Step 4: 5-Amino-6-(5'-phospho-D-ribitylamino)uracil <=> 5-Amino-6-(1-D-ribitylamino)uracil. Reaction R07280. No gene is listed for this step.
Step 5: New starting compound: D-Ribulose 5-phosphate <=> L-3,4-Dihydroxybutan-2-one 4-phosphate. D-Ribulose 5-phosphate <=> L-3,4-Dihydroxybutan-2-one 4-phosphate + Formate (R07281, EC 4.1.99.12). Catalysed by 3,4-dihydroxy 2-butanone 4-phosphate synthase / GTP cyclohydrolase II: ribAB.
Step 6: 5-Amino-6-(1-D-ribitylamino)uracil + L-3,4-Dihydroxybutan-2-one 4-phosphate <=> 6,7-Dimethyl-8-(D-ribityl)lumazine. 5-Amino-6-(1-D-ribitylamino)uracil + L-3,4-Dihydroxybutan-2-one 4-phosphate <=> 6,7-Dimethyl-8-(D-ribityl)lumazine + 2 H2O + Orthophosphate (R04457, EC 2.5.1.78). Catalysed by 6,7-dimethyl-8-ribityllumazine synthase: ribH (CFF04554_1351).
Step 7: 6,7-Dimethyl-8-(D-ribityl)lumazine <=> Riboflavin. 2 6,7-Dimethyl-8-(D-ribityl)lumazine <=> Riboflavin + 5-Amino-6-(1-D-ribitylamino)uracil (R00066, EC 2.5.1.9). Catalysed by riboflavin synthase: ribE (CFF04554_1458).
Step 8: Riboflavin <=> FMN. ATP + Riboflavin <=> ADP + FMN (R00549, EC 2.7.1.26). Catalysed by riboflavin kinase / FMN adenylyltransferase: ribF (CFF04554_1137).
Step 9: FMN <=> FAD. ATP + FMN <=> Diphosphate + FAD (R00161, EC 2.7.7.2). Catalysed by riboflavin kinase / FMN adenylyltransferase: ribF.

C5 isoprenoid biosynthesis, non-mevalonate pathway (module M00096, partly present):
Step 1: D-Glyceraldehyde 3-phosphate + Pyruvate <=> 1-Deoxy-D-xylulose 5-phosphate. Pyruvate + D-Glyceraldehyde 3-phosphate <=> 1-Deoxy-D-xylulose 5-phosphate + CO2 (R05636, EC 2.2.1.7). Catalysed by 1-deoxy-D-xylulose-5-phosphate synthase: dxs (CFF04554_0264).
Step 2: 1-Deoxy-D-xylulose 5-phosphate <=> 2-C-Methyl-D-erythritol 4-phosphate. 2-C-Methyl-D-erythritol 4-phosphate + NADP+ <=> 1-Deoxy-D-xylulose 5-phosphate + NADPH + H+ (R05688, EC 1.1.1.267). Catalysed by 1-deoxy-D-xylulose-5-phosphate reductoisomerase: dxr (CFF04554_0210).
Step 3: 2-C-Methyl-D-erythritol 4-phosphate <=> 4-(Cytidine 5'-diphospho)-2-C-methyl-D-erythritol. 2-C-Methyl-D-erythritol 4-phosphate + CTP <=> 4-(Cytidine 5'-diphospho)-2-C-methyl-D-erythritol + Diphosphate (R05633, EC 2.7.7.60). Catalysed by 2-C-methyl-D-erythritol 4-phosphate cytidylyltransferase / 2-C-methyl-D-erythritol 2,4-cyclodiphosphate synthase: ispDF (CFF04554_0408).
Step 4: 4-(Cytidine 5'-diphospho)-2-C-methyl-D-erythritol <=> 2-Phospho-4-(cytidine 5'-diphospho)-2-C-methyl-D-erythritol. 4-(Cytidine 5'-diphospho)-2-C-methyl-D-erythritol + ATP <=> 2-Phospho-4-(cytidine 5'-diphospho)-2-C-methyl-D-erythritol + ADP (R05634, EC 2.7.1.148). Catalysed by 4-diphosphocytidyl-2-C-methyl-D-erythritol kinase: ispE (CFF04554_0721).
Step 5: 2-Phospho-4-(cytidine 5'-diphospho)-2-C-methyl-D-erythritol <=> 2-C-Methyl-D-erythritol 2,4-cyclodiphosphate. 2-Phospho-4-(cytidine 5'-diphospho)-2-C-methyl-D-erythritol <=> 2-C-Methyl-D-erythritol 2,4-cyclodiphosphate + CMP (R05637, EC 4.6.1.12). Catalysed by 2-C-methyl-D-erythritol 4-phosphate cytidylyltransferase / 2-C-methyl-D-erythritol 2,4-cyclodiphosphate synthase: ispDF.
Step 6: 2-C-Methyl-D-erythritol 2,4-cyclodiphosphate <=> 1-Hydroxy-2-methyl-2-butenyl 4-diphosphate. 2-C-Methyl-D-erythritol 2,4-cyclodiphosphate + 2 Reduced ferredoxin <=> 1-Hydroxy-2-methyl-2-butenyl 4-diphosphate + H2O + 2 Oxidized ferredoxin (R08689, EC 1.17.7.1). Catalysed by (E)-4-hydroxy-3-methylbut-2-enyl-diphosphate synthase: ispG (CFF04554_0981). Alternatively: 1-Hydroxy-2-methyl-2-butenyl 4-diphosphate + H2O + Oxidized flavodoxin <=> 2-C-Methyl-D-erythritol 2,4-cyclodiphosphate + Reduced flavodoxin (R10859, EC 1.17.7.3). Catalysed by (E)-4-hydroxy-3-methylbut-2-enyl-diphosphate synthase: ispG.
Step 7: 1-Hydroxy-2-methyl-2-butenyl 4-diphosphate <=> Isopentenyl diphosphate. 1-Hydroxy-2-methyl-2-butenyl 4-diphosphate + 2 Reduced ferredoxin + 2 H+ <=> Isopentenyl diphosphate + 2 Oxidized ferredoxin + H2O (R05884, EC 1.17.7.4). Catalysed by 4-hydroxy-3-methylbut-2-en-1-yl diphosphate reductase: ispH (CFF04554_1278).
Step 8: Isopentenyl diphosphate <=> Dimethylallyl diphosphate. Reaction R01123. No gene is listed for this step.

Lysine biosynthesis, DAP aminotransferase pathway, aspartate => lysine (module M00527, partly present):
Step 1: L-Aspartate <=> 4-Phospho-L-aspartate. Reaction R00480 (lysC), as in step 1 of module M00018.
Step 2: 4-Phospho-L-aspartate <=> L-Aspartate 4-semialdehyde. Reaction R02291 (asd), as in step 2 of module M00018.
Step 3: L-Aspartate 4-semialdehyde <=> (2S,4S)-4-Hydroxy-2,3,4,5-tetrahydrodipicolinate. L-Aspartate 4-semialdehyde + Pyruvate <=> (2S,4S)-4-Hydroxy-2,3,4,5-tetrahydrodipicolinate + H2O (R10147, EC 4.3.3.7). Catalysed by 4-hydroxy-tetrahydrodipicolinate synthase: dapA (CFF04554_0791).
Step 4: (2S,4S)-4-Hydroxy-2,3,4,5-tetrahydrodipicolinate <=> 2,3,4,5-Tetrahydrodipicolinate. 2,3,4,5-Tetrahydrodipicolinate + NAD+ + H2O <=> (2S,4S)-4-Hydroxy-2,3,4,5-tetrahydrodipicolinate + NADH + H+ (R04198, EC 1.17.1.8). Catalysed by 4-hydroxy-tetrahydrodipicolinate reductase: dapB (CFF04554_0296). Alternatively: 2,3,4,5-Tetrahydrodipicolinate + NADP+ + H2O <=> (2S,4S)-4-Hydroxy-2,3,4,5-tetrahydrodipicolinate + NADPH + H+ (R04199, EC 1.17.1.8). Catalysed by 4-hydroxy-tetrahydrodipicolinate reductase: dapB.
Step 5: 2,3,4,5-Tetrahydrodipicolinate <=> LL-2,6-Diaminoheptanedioate. Reaction R07613. No gene is listed for this step.
Step 6: LL-2,6-Diaminoheptanedioate <=> meso-2,6-Diaminoheptanedioate (R02735, EC 5.1.1.7). Catalysed by diaminopimelate epimerase: dapF (CFF04554_1766).
Step 7: meso-2,6-Diaminoheptanedioate <=> L-Lysine. meso-2,6-Diaminoheptanedioate <=> L-Lysine + CO2 (R00451, EC 4.1.1.20). Catalysed by diaminopimelate decarboxylase: lysA (CFF04554_0271).

Ornithine-ammonia cycle (module M00978, partly present):
Step 1: Ammonia <=> L-Glutamine. ATP + L-Glutamate + Ammonia <=> ADP + Orthophosphate + L-Glutamine (R00253, EC 6.3.1.2). Catalysed by glutamine synthetase: glnA (CFF04554_1042).
Step 2: L-Glutamine <=> Carbamoyl phosphate. 2 ATP + L-Glutamine + HCO3- + H2O <=> 2 ADP + Orthophosphate + L-Glutamate + Carbamoyl phosphate (R00575, EC 6.3.5.5). Catalysed by carbamoyl-phosphate synthase large subunit: carB (CFF04554_0317); carbamoyl-phosphate synthase small subunit: carA (CFF04554_0373).
Step 3: Carbamoyl phosphate <=> L-Citrulline. Carbamoyl phosphate + L-Ornithine <=> Orthophosphate + L-Citrulline (R01398, EC 2.1.3.3). Catalysed by ornithine carbamoyltransferase: argF (CFF04554_1582).
Step 4: L-Citrulline <=> N-(L-Arginino)succinate. ATP + L-Citrulline + L-Aspartate <=> AMP + Diphosphate + N-(L-Arginino)succinate (R01954, EC 6.3.4.5). Catalysed by argininosuccinate synthase: argG (CFF04554_0848).
Step 5: N-(L-Arginino)succinate <=> L-Arginine. N-(L-Arginino)succinate <=> Fumarate + L-Arginine (R01086, EC 4.3.2.1). Catalysed by argininosuccinate lyase: argH (CFF04554_1321).
Step 6: L-Arginine <=> CO2 + Ammonia. Reaction R13308. No gene is listed for this step.

Glyoxylate cycle (module M00012, partly present):
Step 1: Acetyl-CoA + Oxaloacetate <=> Citrate. Citrate + CoA <=> Acetyl-CoA + H2O + Oxaloacetate (R00351, EC 2.3.3.1). Catalysed by citrate synthase: gltA (CFF04554_0179).
Step 2: Citrate <=> cis-Aconitate. Citrate <=> cis-Aconitate + H2O (R01325, EC 4.2.1.3). Catalysed by aconitate hydratase 2 / 2-methylisocitrate dehydratase: acnB (CFF04554_0987).
Step 3: cis-Aconitate <=> Isocitrate. Isocitrate <=> cis-Aconitate + H2O (R01900, EC 4.2.1.3). Catalysed by aconitate hydratase 2 / 2-methylisocitrate dehydratase: acnB.
Step 4: Isocitrate <=> Glyoxylate. Reaction R00479. No gene is listed for this step.
Step 5: Acetyl-CoA + Glyoxylate => (S)-Malate. Reaction R00472 or R00473 then R10612. No gene is listed for this step.
Step 6: (S)-Malate <=> Oxaloacetate. (S)-Malate + NAD+ <=> Oxaloacetate + NADH + H+ (R00342, EC 1.1.1.37). Catalysed by malate dehydrogenase: mdh (CFF04554_0913).

Pantothenate biosynthesis, valine/L-aspartate => pantothenate (module M00119, partly present):
Step 1: L-Valine <=> 3-Methyl-2-oxobutanoic acid. Reaction R01214 (ilvE), as in step 5 of module M00019.
Step 2: 3-Methyl-2-oxobutanoic acid <=> 2-Dehydropantoate. 5,10-Methylenetetrahydrofolate + 3-Methyl-2-oxobutanoic acid + H2O <=> Tetrahydrofolate + 2-Dehydropantoate (R01226, EC 2.1.2.11). Catalysed by 3-methyl-2-oxobutanoate hydroxymethyltransferase: panB (CFF04554_0472).
Step 3: 2-Dehydropantoate <=> (R)-Pantoate. Reaction R02472. No gene is listed for this step.
Step 4: New starting compound: L-Aspartate <=> beta-Alanine. L-Aspartate <=> beta-Alanine + CO2 (R00489, EC 4.1.1.11). Catalysed by aspartate 1-decarboxylase: panD (CFF04554_0064).
Step 5: (R)-Pantoate + beta-Alanine <=> Pantothenate. ATP + (R)-Pantoate + beta-Alanine <=> AMP + Diphosphate + Pantothenate (R02473, EC 6.3.2.1). Catalysed by pantoate--beta-alanine ligase: panC (CFF04554_1385).

C10-C20 isoprenoid biosynthesis, bacteria (module M00364, partly present):
Step 1: Dimethylallyl diphosphate + Isopentenyl diphosphate <=> Geranyl diphosphate. Dimethylallyl diphosphate + Isopentenyl diphosphate <=> Diphosphate + Geranyl diphosphate (R01658, EC 2.5.1.1). Catalysed by geranylgeranyl diphosphate synthase, type II: ispA (CFF04554_0068).
Step 2: Geranyl diphosphate + Isopentenyl diphosphate <=> trans,trans-Farnesyl diphosphate. Geranyl diphosphate + Isopentenyl diphosphate <=> Diphosphate + trans,trans-Farnesyl diphosphate (R02003, EC 2.5.1.10). Catalysed by geranylgeranyl diphosphate synthase, type II: ispA.
Step 3: trans,trans-Farnesyl diphosphate + Isopentenyl diphosphate <=> Geranylgeranyl diphosphate. trans,trans-Farnesyl diphosphate + Isopentenyl diphosphate <=> Diphosphate + Geranylgeranyl diphosphate (R02061, EC 2.5.1.29). Catalysed by geranylgeranyl diphosphate synthase, type II: ispA.

Further reactions:
- trans-Anhydromevalonate 5-phosphate <=> Isopentenyl phosphate. trans-Anhydromevalonate 5-phosphate <=> Isopentenyl phosphate + CO2 (R12895, EC 4.1.1.126). Catalysed by flavin prenyltransferase: ubiX (CFF04554_1664).
- 2-Phosphoglycolate <=> Glycolate. 2-Phosphoglycolate + H2O <=> Glycolate + Orthophosphate (R01334, EC 3.1.3.18). Catalysed by phosphoglycolate phosphatase: CFF04554_0390, CFF04554_0916.
- Glycolate + Oxygen <=> Glyoxylate + Hydrogen peroxide (R00475, EC 1.1.3.15). Catalysed by glycolate dehydrogenase FAD-linked subunit: CFF04554_0702; glycolate dehydrogenase iron-sulfur subunit: glpC (CFF04554_1577).
- Hydrogen peroxide <=> Oxygen. 2 Hydrogen peroxide <=> Oxygen + 2 H2O (R00009, EC 1.11.1.6). Catalysed by catalase: katA (CFF04554_1045), CFF04554_1761.
- Glycine <=> L-Serine. 5,10-Methylenetetrahydrofolate + Glycine + H2O <=> Tetrahydrofolate + L-Serine (R00945, EC 2.1.2.1). Catalysed by glycine hydroxymethyltransferase: glyA (CFF04554_1168).
- Demethylmenaquinol <=> Menaquinol. Demethylmenaquinol + S-Adenosyl-L-methionine <=> Menaquinol + S-Adenosyl-L-homocysteine (R09736, EC 2.1.1.163). Catalysed by demethylmenaquinone methyltransferase / 2-methoxy-6-polyprenyl-1,4-benzoquinol methylase: ubiE (CFF04554_0256).
- 4-Hydroxybenzoate + all-trans-Polyprenyl diphosphate <=> 4-Hydroxy-3-polyprenylbenzoate. all-trans-Polyprenyl diphosphate + 4-Hydroxybenzoate <=> 4-Hydroxy-3-polyprenylbenzoate + Diphosphate (R05000, EC 2.5.1.39). Catalysed by 4-hydroxybenzoate polyprenyltransferase: ubiA (CFF04554_0218).
- 4-Hydroxy-3-polyprenylbenzoate <=> 2-Polyprenylphenol. 2-Polyprenylphenol + CO2 <=> 4-Hydroxy-3-polyprenylbenzoate (R04985, EC 4.1.1.98). Catalysed by 4-hydroxy-3-polyprenylbenzoate decarboxylase: menA (CFF04554_0584); flavin prenyltransferase: ubiX.
- 2-Methoxy-6-all-trans-polyprenyl-1,4-benzoquinol <=> 5-Methoxy-2-methyl-3-(all-trans-polyprenyl)benzene-1,4-diol. S-Adenosyl-L-methionine + 2-Methoxy-6-all-trans-polyprenyl-1,4-benzoquinol <=> S-Adenosyl-L-homocysteine + 5-Methoxy-2-methyl-3-(all-trans-polyprenyl)benzene-1,4-diol (R09737, EC 2.1.1.201). Catalysed by demethylmenaquinone methyltransferase / 2-methoxy-6-polyprenyl-1,4-benzoquinol methylase: ubiE.
- D-Mannose 6-phosphate <=> D-Mannose 1-phosphate (R01818, EC 5.4.2.8). Catalysed by phosphomannomutase / phosphoglucomutase: CFF04554_0103.
- D-Mannose 1-phosphate <=> GDP-mannose. GTP + D-Mannose 1-phosphate <=> Diphosphate + GDP-mannose (R00885, EC 2.7.7.13). Catalysed by mannose-1-phosphate guanylyltransferase: CFF04554_0104.
- Anthraniloyl-CoA <=> 2-Methylquinolin-4-ol. Anthraniloyl-CoA + 2 Malonyl-CoA <=> 2-Methylquinolin-4-ol + 3 CO2 + 3 CoA (R12049, EC 2.3.1.-). Catalysed by acyl carrier protein: acpP1 (CFF04554_1378).
- Indoleglycerol phosphate <=> Indole. Indoleglycerol phosphate <=> Indole + D-Glyceraldehyde 3-phosphate (R02340, EC 4.2.1.20). Catalysed by tryptophan synthase alpha chain: trpA; tryptophan synthase beta chain: trpB.
